AGORA 1.03 Neisseria macacae ATCC 33926: Phenylalanine metabolism
Organism: Neisseria macacae ATCC 33926
11 reactions and 11 genes.

reaction | equation | compartment | EC | gene rule | PMID
3-deoxy-D-arabino-heptulosonate 7-phosphate synthetase | D-Erythrose 4-phosphate + H2O + Phosphoenolpyruvate → 2-Dehydro-3-deoxy-D-arabino-heptonate 7-phosphate + phosphate | cytosol | 2.5.1.54 | g.28897.CDS.235 and unknown gene and g.28897.CDS.406 | -
3-dehydroquinate synthase | 2-Dehydro-3-deoxy-D-arabino-heptonate 7-phosphate → 3-Dehydroquinate + phosphate | cytosol | 4.2.3.4 | g.28897.CDS.329 | -
3-dehydroquinate dehydratase, irreversible | 3-Dehydroquinate → 3-Dehydroshikimate + H2O | cytosol | 4.2.1.10 | g.28897.CDS.1099 | -
shikimate dehydrogenase | 3-Dehydroshikimate + H+ + NADPH ⇌ NADP+ + Shikimate | cytosol | 1.1.1.25, 1.1.1.282 | g.28897.CDS.173 | -
shikimate kinase | ATP + Shikimate → ADP + H+ + Shikimate 5-phosphate | cytosol | 2.7.1.71 | g.28897.CDS.222 | -
3-phosphoshikimate 1-carboxyvinyltransferase | Phosphoenolpyruvate + Shikimate 5-phosphate ⇌ 5-O-(1-Carboxyvinyl)-3-phosphoshikimate + phosphate | cytosol | 2.5.1.19 | unknown gene | -
chorismate synthase | 5-O-(1-Carboxyvinyl)-3-phosphoshikimate → chorismate + phosphate | cytosol | 4.2.3.5 | g.28897.CDS.943 | -
L-arogenate:2-oxoglutarate aminotransferase | L-Arogenate + Oxaloacetate ⇌ L-aspartate(1-) + Prephenate | cytosol | - | g.28897.CDS.804 | -
prephenate dehydratase | H+ + Prephenate → CO2 + H2O + keto-phenylpyruvate | cytosol | 4.2.1.51, 4.2.1.91 | g.28897.CDS.356 | -
Phenylalanine Transaminase | 2-Oxoglutarate + L-phenylalanine ⇌ L-glutamate(1-) + keto-phenylpyruvate | cytosol | 2.6.1.1, 2.6.1.5, 2.6.1.57 | g.28897.CDS.804 or (unknown gene and g.28897.CDS.578) | -
L-Phenylalanine Carboxy-Lyase | H+ + L-phenylalanine → CO2 + 2-phenylethanaminium | cytosol | 4.1.1.28, 4.1.1.53 | g.28897.CDS.2445 | -